pyruvate decarboxylation to acetyl CoA in an organism or community that the file does not name
Subsystem of akk_GCF_018847015.1 (Zhangjyfree/fast-mic-manuscript), a genome-scale metabolic model of an organism or community that the file does not name. It holds 8 reactions and 6 genes.

1. pyruvate:thiamin diphosphate acetaldehydetransferase (decarboxylating) (rxn00011_c0), EC 2.2.1.6
   H+ + Pyruvate + TPP -> CO2 + 2-Hydroxyethyl-ThPP  (cytosol)
   Genes: NZ_CP072018_1_894 and NZ_CP072018_1_91

2. pyruvate:NAD+ 2-oxidoreductase (CoA-acetylating) (rxn00154_c0), EC 1.8.1.4
   Pyruvate + NAD + CoA -> CO2 + NADH + Acetyl-CoA  (cytosol)
   Genes: NZ_CP072018_1_894

3. glycine synthase (rxn00908_c0), EC 1.4.4.2
   NAD + Glycine + Tetrahydrofolate -> CO2 + NH3 + NADH + 5-10-Methylenetetrahydrofolate  (cytosol)
   Genes: NZ_CP072018_1_1421

4. Dihydrolipoamide:NAD+ oxidoreductase (rxn01241_c0), EC 1.8.1.4
   NAD + Dihydrolipoamide <-> H+ + NADH + Lipoamide  (cytosol)
   Genes: NZ_CP072018_1_46

5. 2-oxoadipate dehydrogenase complex (rxn01418_c0), EC 1.2.4.2
   H+ + NAD + CoA + 2-Oxoadipate -> CO2 + NADH + Glutaryl-CoA  (cytosol)
   Genes: NZ_CP072018_1_2086 or NZ_CP072018_1_2087 or NZ_CP072018_1_46

6. dihydrolipoylprotein:NAD+ oxidoreductase (rxn06493_c0), EC 1.8.1.4
   NAD + Dihydrolipolprotein <-> H+ + NADH + Lipoylprotein  (cytosol)
   Genes: NZ_CP072018_1_46

7. 2-Oxoglutarate dehydrogenase complex (rxn08094_c0), EC 1.2.4.2
   NAD + CoA + 2-Oxoglutarate -> CO2 + NADH + Succinyl-CoA  (cytosol)
   Genes: NZ_CP072018_1_2086 or NZ_CP072018_1_2087 or NZ_CP072018_1_46

8. enzyme N6-(dihydrolipoyl)lysine:NAD+ oxidoreductase (rxn15694_c0), EC 1.8.1.4
   NAD + Dihydrolipoamide-E <-> H+ + NADH + Enzyme N6-(lipoyl)lysine  (cytosol)
   Genes: NZ_CP072018_1_46